Path2Models BMID000000140268: Streptomycin biosynthesis
Organism: Salmonella enterica subsp. enterica serovar Typhi str. Ty2
8 reactions and 15 genes.
The model assigns no subsystems; reactions are grouped by the KEGG pathway of their KEGG reaction, so a group may be only a fragment of its pathway. Arrows are two-way because the pipeline did not curate directions.

reaction | equation | compartment | EC | gene rule | PMID
ATP:D-glucose 6-phosphotransferase | H(+) + beta-D-glucose 6-phosphate(2-) + ADP <=> ATP + D-glucopyranose | intracellular | 2.7.1.1, 2.7.1.2 | t0454 | -
dTDP-6-deoxy-L-talose:NADP+ 4-oxidoreductase | H(+) + dTDP-4-dehydro-6-deoxy-L-mannose(2-) + NADPH <=> NADP(+) + dTDP-6-deoxy-beta-L-mannose | intracellular | 1.1.1.133, 1.1.1.134 | t0776 or MetaCyc_GH9O_932_MONOMER | -
dTDP-4-dehydro-6-deoxy-D-glucose 3,5-epimerase | dTDP-4-dehydro-6-deoxy-L-mannose(2-) <=> dTDP-4-dehydro-6-deoxy-alpha-D-glucose | intracellular | 5.1.3.13 | t0778 or MetaCyc_GH9O_934_MONOMER | -
dTDPglucose 4,6-hydro-lyase | H2O + dTDP-4-dehydro-6-deoxy-alpha-D-glucose <=> dTDP-alpha-D-glucose | intracellular | 4.2.1.46 | t0775 or t3375 or MetaCyc_GH9O_931_MONOMER or MetaCyc_GH9O_4857_MONOMER | -
dTTP:alpha-D-glucose-1-phosphate thymidylyltransferase | H(+) + diphosphate(3-) + dTDP-alpha-D-glucose <=> H(+) + dTTP(3-) + alpha-D-glucose 1-phosphate(2-) | intracellular | 2.7.7.24, 2.7.7.33 | t0777 or t3374 or MetaCyc_GH9O_4858_MONOMER | -
alpha-D-Glucose 1-phosphate 1,6-phosphomutase | beta-D-glucose 6-phosphate(2-) <=> alpha-D-glucose 1-phosphate(2-) | intracellular | 5.4.2.2, 5.4.2.5 | t2177 | -
1D-myo-inositol-3-phosphate lyase (isomerizing) | beta-D-glucose 6-phosphate(2-) <=> 1D-myo-inositol 3-phosphate(2-) | intracellular | 5.5.1.4 | - | -
1D-myo-Inositol 3-phosphate phosphohydrolase | H2O + 1D-myo-inositol 3-phosphate(2-) <=> myo-inositol + phosphate | intracellular | 3.1.3.25 | t0310 or MetaCyc_GH9O_383_MONOMER | -